Cardiolipin Biosynthesis CL(18:2(9Z,12Z)/18:2(9Z,12Z)/16:0/18:2(9Z,11Z)) (SMP0217622)

Organism: Homo sapiens
Category: Metabolic

Summary
Cardiolipin (CL) is an important component of the inner mitochondrial membrane where it constitutes about 20% of the total lipid composition. It is essential for the optimal function of numerous enzymes that are involved in mitochondrial energy metabolism (Wikipedia). Cardiolipin biosynthesis occurs mainly in the mitochondria, but there also exists an alternative synthesis route for CDP-diacylglycerol that takes place in the endoplasmic reticulum. This second route may supplement this pathway. All membrane-localized enzymes are coloured dark green in the image. First, dihydroxyacetone phosphate (or glycerone phosphate) from glycolysis is used by the cytosolic enzyme glycerol-3-phosphate dehydrogenase [NAD(+)] to synthesize sn-glycerol 3-phosphate. Second, the mitochondrial outer membrane enzyme glycerol-3-phosphate acyltransferase esterifies an acyl-group to the sn-1 position of sn-glycerol 3-phosphate to form 1-acyl-sn-glycerol 3-phosphate (lysophosphatidic acid or LPA). Third, the enzyme 1-acyl-sn-glycerol-3-phosphate acyltransferase converts LPA into phosphatidic acid (PA or 1,2-diacyl-sn-glycerol 3-phosphate) by esterifying an acyl-group to the sn-2 position of the glycerol backbone. PA is then transferred to the inner mitochondrial membrane to continue cardiolipin synthesis. Fourth, magnesium-dependent phosphatidate cytidylyltransferase catalyzes the conversion of PA into CDP-diacylglycerol. Fifth, CDP-diacylglycerol--glycerol-3-phosphate 3-phosphatidyltransferase synthesizes phosphatidylglycerophosphate (PGP). Sixth, phosphatidylglycerophosphatase and protein-tyrosine phosphatase dephosphorylates PGP to form phosphatidylglycerol (PG). Last, cardiolipin synthase catalyzes the synthesis of cardiolipin by transferring a phosphatidyl group from a second CDP-diacylglycerol to PG. It requires a divalent metal cation cofactor.

References
PMID 16678169, PMID 21173190, PMID 22409430, PMID 16460752, PMID 24549054, PMID 7772607, PMID 14702039, PMID 17974005